BC07_57 (blhansen/GEM_method_review): Histidine metabolism
Organism: an organism or community that the file does not name
5 reactions and 7 genes.
The model file names no subsystems; reactions are grouped by the subsystem or pathway that their identifiers have in BiGG, VMH, KEGG or MetaCyc, so a group may be only a fragment of its pathway.

reaction | equation | compartment | EC | gene rule | PMID
HISD: histidase | L-histidine => ammonium + trans-urocanate | cytoplasm | - | HGNC:4806 | -
URCN: Urocanase | water + trans-urocanate => 5-(2-carboxylatoethyl)-4-oxo-4,5-dihydro-1H-imidazol-5-ide | cytoplasm | 4.2.1.49 | HGNC:26444 | -
IZPN: Imidazolonepropionase | 5-(2-carboxylatoethyl)-4-oxo-4,5-dihydro-1H-imidazol-5-ide + water => N-formimidoyl-L-glutamate(2-) + proton | cytoplasm | 3.5.2, 3.5.2.7 | HGNC:28577 | -
GluForTx: Glutamate formimidoyltransferase | N-formimidoyl-L-glutamate(2-) + proton + (6S)-5,6,7,8-tetrahydrofolate(2-) => 5-formimidoyltetrahydrofolate(2-) + L-glutamate(1-) | cytoplasm | 2.1.2.5, 4.3.1.4 | HGNC:3974 | -
PRPPS: phosphoribosylpyrophosphate synthetase | ATP(4-) + alpha-D-ribofuranose 5-phosphate => AMP(2-) + proton + 5-O-phosphonato-alpha-D-ribofuranosyl diphosphate(5-) | cytoplasm | 2.7.6.1 | HGNC:9462 or HGNC:9463 or HGNC:9465 | -

Genes: HGNC:3974, HGNC:4806, HGNC:28577, HGNC:9462, HGNC:9463, HGNC:9465, HGNC:26444